Pathway: Fatty acid biosynthesis - Escherichia coli O139:H28 E24377A (ETEC)
KEGG pathway ecw00061
Organism: Escherichia coli O139:H28 E24377A (ETEC) (Prokaryotes > Bacteria > Enterobacteria > Escherichia)
Projected from a reference pathway through KEGG orthologs, so not all of it need apply to this organism.
Class: Metabolism > Lipid metabolism

Fatty acid biosynthesis, elongation (module M00083, complete in this genome):
1) Acetyl-[acyl-carrier protein] + Malonyl-[acyl-carrier protein] => Acetoacetyl-[acp]. Acetyl-[acyl-carrier protein] + Malonyl-[acyl-carrier protein] <=> Acetoacetyl-[acp] + CO2 + Acyl-carrier protein (R04355, EC 2.3.1.179, 2.3.1.41). Catalysed by 3-oxoacyl-[acyl-carrier-protein] synthase I: fabB (EcE24377A_2618); 3-oxoacyl-[acyl-carrier-protein] synthase II: fabF (EcE24377A_1216).
2) Acetoacetyl-[acp] <=> (3R)-3-Hydroxybutanoyl-[acyl-carrier protein]. (3R)-3-Hydroxybutanoyl-[acyl-carrier protein] + NADP+ <=> Acetoacetyl-[acp] + NADPH + H+ (R04533, EC 1.1.1.100). Catalysed by 3-oxoacyl-[acyl-carrier protein] reductase: fabG (EcE24377A_1214).
3) (3R)-3-Hydroxybutanoyl-[acyl-carrier protein] <=> But-2-enoyl-[acyl-carrier protein]. (3R)-3-Hydroxybutanoyl-[acyl-carrier protein] <=> But-2-enoyl-[acyl-carrier protein] + H2O (R04428, EC 4.2.1.59). Catalysed by 3-hydroxyacyl-[acyl-carrier protein] dehydratase / trans-2-decenoyl-[acyl-carrier protein] isomerase: fabA (EcE24377A_1068); 3-hydroxyacyl-[acyl-carrier-protein] dehydratase: fabZ (EcE24377A_0184).
4) But-2-enoyl-[acyl-carrier protein] <=> Butyryl-[acp]. Butyryl-[acp] + NAD+ <=> But-2-enoyl-[acyl-carrier protein] + NADH + H+ (R04429, EC 1.3.1.9). Catalysed by enoyl-[acyl-carrier protein] reductase I: fabI (EcE24377A_1494). Alternatively: Butyryl-[acp] + NADP+ <=> But-2-enoyl-[acyl-carrier protein] + NADPH + H+ (R04430, EC 1.3.1.10). Catalysed by enoyl-[acyl-carrier protein] reductase I: fabI.
5) Butyryl-[acp] + Malonyl-[acyl-carrier protein] => 3-Oxohexanoyl-[acp]. Butyryl-[acp] + Malonyl-[acyl-carrier protein] <=> 3-Oxohexanoyl-[acp] + CO2 + Acyl-carrier protein (R04952, EC 2.3.1.179, 2.3.1.41). Catalysed by 3-oxoacyl-[acyl-carrier-protein] synthase I: fabB; 3-oxoacyl-[acyl-carrier-protein] synthase II: fabF.
6) 3-Oxohexanoyl-[acp] <=> (3R)-3-Hydroxyhexanoyl-[acyl-carrier protein]. (3R)-3-Hydroxyhexanoyl-[acyl-carrier protein] + NADP+ <=> 3-Oxohexanoyl-[acp] + NADPH + H+ (R04953, EC 1.1.1.100). Catalysed by 3-oxoacyl-[acyl-carrier protein] reductase: fabG.
7) (3R)-3-Hydroxyhexanoyl-[acyl-carrier protein] <=> trans-Hex-2-enoyl-[acp]. (3R)-3-Hydroxyhexanoyl-[acyl-carrier protein] <=> trans-Hex-2-enoyl-[acp] + H2O (R04954, EC 4.2.1.59). Catalysed by 3-hydroxyacyl-[acyl-carrier protein] dehydratase / trans-2-decenoyl-[acyl-carrier protein] isomerase: fabA; 3-hydroxyacyl-[acyl-carrier-protein] dehydratase: fabZ.
8) trans-Hex-2-enoyl-[acp] <=> Hexanoyl-[acp]. Hexanoyl-[acp] + NAD+ <=> trans-Hex-2-enoyl-[acp] + NADH + H+ (R04955, EC 1.3.1.9). Catalysed by enoyl-[acyl-carrier protein] reductase I: fabI. Alternatively: Hexanoyl-[acp] + NADP+ <=> trans-Hex-2-enoyl-[acp] + NADPH + H+ (R04956, EC 1.3.1.10). Catalysed by enoyl-[acyl-carrier protein] reductase I: fabI.
9) Hexanoyl-[acp] + Malonyl-[acyl-carrier protein] => 3-Oxooctanoyl-[acp]. Hexanoyl-[acp] + Malonyl-[acyl-carrier protein] <=> 3-Oxooctanoyl-[acp] + CO2 + Acyl-carrier protein (R04957, EC 2.3.1.179, 2.3.1.41). Catalysed by 3-oxoacyl-[acyl-carrier-protein] synthase I: fabB; 3-oxoacyl-[acyl-carrier-protein] synthase II: fabF.
10) 3-Oxooctanoyl-[acp] <=> (3R)-3-Hydroxyoctanoyl-[acyl-carrier protein]. (3R)-3-Hydroxyoctanoyl-[acyl-carrier protein] + NADP+ <=> 3-Oxooctanoyl-[acp] + NADPH + H+ (R04536, EC 1.1.1.100). Catalysed by 3-oxoacyl-[acyl-carrier protein] reductase: fabG.
11) (3R)-3-Hydroxyoctanoyl-[acyl-carrier protein] <=> trans-Oct-2-enoyl-[acp]. (3R)-3-Hydroxyoctanoyl-[acyl-carrier protein] <=> trans-Oct-2-enoyl-[acp] + H2O (R04537, EC 4.2.1.59). Catalysed by 3-hydroxyacyl-[acyl-carrier protein] dehydratase / trans-2-decenoyl-[acyl-carrier protein] isomerase: fabA; 3-hydroxyacyl-[acyl-carrier-protein] dehydratase: fabZ.
12) trans-Oct-2-enoyl-[acp] <=> Octanoyl-[acp]. Octanoyl-[acp] + NAD+ <=> trans-Oct-2-enoyl-[acp] + NADH + H+ (R04958, EC 1.3.1.9). Catalysed by enoyl-[acyl-carrier protein] reductase I: fabI. Alternatively: Octanoyl-[acp] + NADP+ <=> trans-Oct-2-enoyl-[acp] + NADPH + H+ (R04959, EC 1.3.1.10). Catalysed by enoyl-[acyl-carrier protein] reductase I: fabI.
13) Octanoyl-[acp] + Malonyl-[acyl-carrier protein] => 3-Oxodecanoyl-[acp]. Octanoyl-[acp] + Malonyl-[acyl-carrier protein] <=> 3-Oxodecanoyl-[acp] + CO2 + Acyl-carrier protein (R04960, EC 2.3.1.179, 2.3.1.41). Catalysed by 3-oxoacyl-[acyl-carrier-protein] synthase I: fabB; 3-oxoacyl-[acyl-carrier-protein] synthase II: fabF.
14) 3-Oxodecanoyl-[acp] <=> (3R)-3-Hydroxydecanoyl-[acyl-carrier protein]. (3R)-3-Hydroxydecanoyl-[acyl-carrier protein] + NADP+ <=> 3-Oxodecanoyl-[acp] + NADPH (R04534, EC 1.1.1.100). Catalysed by 3-oxoacyl-[acyl-carrier protein] reductase: fabG.
15) (3R)-3-Hydroxydecanoyl-[acyl-carrier protein] <=> trans-Dec-2-enoyl-[acp]. (3R)-3-Hydroxydecanoyl-[acyl-carrier protein] <=> trans-Dec-2-enoyl-[acp] + H2O (R04535, EC 4.2.1.59). Catalysed by 3-hydroxyacyl-[acyl-carrier protein] dehydratase / trans-2-decenoyl-[acyl-carrier protein] isomerase: fabA; 3-hydroxyacyl-[acyl-carrier-protein] dehydratase: fabZ.
16) trans-Dec-2-enoyl-[acp] <=> Decanoyl-[acp]. Decanoyl-[acp] + NAD+ <=> trans-Dec-2-enoyl-[acp] + NADH + H+ (R04961, EC 1.3.1.9). Catalysed by enoyl-[acyl-carrier protein] reductase I: fabI. Alternatively: Decanoyl-[acp] + NADP+ <=> trans-Dec-2-enoyl-[acp] + NADPH + H+ (R04962, EC 1.3.1.10). Catalysed by enoyl-[acyl-carrier protein] reductase I: fabI.
17) Decanoyl-[acp] + Malonyl-[acyl-carrier protein] => 3-Oxododecanoyl-[acp]. Decanoyl-[acp] + Malonyl-[acyl-carrier protein] <=> 3-Oxododecanoyl-[acp] + CO2 + Acyl-carrier protein (R04963, EC 2.3.1.179, 2.3.1.41). Catalysed by 3-oxoacyl-[acyl-carrier-protein] synthase I: fabB; 3-oxoacyl-[acyl-carrier-protein] synthase II: fabF.
18) 3-Oxododecanoyl-[acp] <=> (3R)-3-Hydroxydodecanoyl-[acyl-carrier protein]. (3R)-3-Hydroxydodecanoyl-[acyl-carrier protein] + NADP+ <=> 3-Oxododecanoyl-[acp] + NADPH + H+ (R04964, EC 1.1.1.100). Catalysed by 3-oxoacyl-[acyl-carrier protein] reductase: fabG.
19) (3R)-3-Hydroxydodecanoyl-[acyl-carrier protein] <=> trans-Dodec-2-enoyl-[acp]. (3R)-3-Hydroxydodecanoyl-[acyl-carrier protein] <=> trans-Dodec-2-enoyl-[acp] + H2O (R04965, EC 4.2.1.59). Catalysed by 3-hydroxyacyl-[acyl-carrier protein] dehydratase / trans-2-decenoyl-[acyl-carrier protein] isomerase: fabA; 3-hydroxyacyl-[acyl-carrier-protein] dehydratase: fabZ.
20) trans-Dodec-2-enoyl-[acp] <=> Dodecanoyl-[acyl-carrier protein]. Dodecanoyl-[acyl-carrier protein] + NAD+ <=> trans-Dodec-2-enoyl-[acp] + NADH + H+ (R04724, EC 1.3.1.9). Catalysed by enoyl-[acyl-carrier protein] reductase I: fabI. Alternatively: Dodecanoyl-[acyl-carrier protein] + NADP+ <=> trans-Dodec-2-enoyl-[acp] + NADPH + H+ (R04725, EC 1.3.1.10). Catalysed by enoyl-[acyl-carrier protein] reductase I: fabI.
21) Dodecanoyl-[acyl-carrier protein] + Malonyl-[acyl-carrier protein] => 3-Oxotetradecanoyl-[acp]. Dodecanoyl-[acyl-carrier protein] + Malonyl-[acyl-carrier protein] <=> 3-Oxotetradecanoyl-[acp] + CO2 + Acyl-carrier protein (R04726, EC 2.3.1.179, 2.3.1.41). Catalysed by 3-oxoacyl-[acyl-carrier-protein] synthase I: fabB; 3-oxoacyl-[acyl-carrier-protein] synthase II: fabF.
22) 3-Oxotetradecanoyl-[acp] <=> (3R)-3-Hydroxytetradecanoyl-[acyl-carrier protein]. (3R)-3-Hydroxytetradecanoyl-[acyl-carrier protein] + NADP+ <=> 3-Oxotetradecanoyl-[acp] + NADPH + H+ (R04566, EC 1.1.1.100). Catalysed by 3-oxoacyl-[acyl-carrier protein] reductase: fabG.
23) (3R)-3-Hydroxytetradecanoyl-[acyl-carrier protein] <=> trans-Tetradec-2-enoyl-[acp]. (3R)-3-Hydroxytetradecanoyl-[acyl-carrier protein] <=> trans-Tetradec-2-enoyl-[acp] + H2O (R04568, EC 4.2.1.59). Catalysed by 3-hydroxyacyl-[acyl-carrier protein] dehydratase / trans-2-decenoyl-[acyl-carrier protein] isomerase: fabA; 3-hydroxyacyl-[acyl-carrier-protein] dehydratase: fabZ.
24) trans-Tetradec-2-enoyl-[acp] <=> Tetradecanoyl-[acp]. Tetradecanoyl-[acp] + NAD+ <=> trans-Tetradec-2-enoyl-[acp] + NADH + H+ (R04966, EC 1.3.1.9). Catalysed by enoyl-[acyl-carrier protein] reductase I: fabI. Alternatively: Tetradecanoyl-[acp] + NADP+ <=> trans-Tetradec-2-enoyl-[acp] + NADPH + H+ (R04967, EC 1.3.1.10). Catalysed by enoyl-[acyl-carrier protein] reductase I: fabI.
25) Tetradecanoyl-[acp] + Malonyl-[acyl-carrier protein] => 3-Oxohexadecanoyl-[acp]. Tetradecanoyl-[acp] + Malonyl-[acyl-carrier protein] <=> 3-Oxohexadecanoyl-[acp] + CO2 + Acyl-carrier protein (R04968, EC 2.3.1.179, 2.3.1.41). Catalysed by 3-oxoacyl-[acyl-carrier-protein] synthase I: fabB; 3-oxoacyl-[acyl-carrier-protein] synthase II: fabF.
26) 3-Oxohexadecanoyl-[acp] <=> (3R)-3-Hydroxypalmitoyl-[acyl-carrier protein]. (3R)-3-Hydroxypalmitoyl-[acyl-carrier protein] + NADP+ <=> 3-Oxohexadecanoyl-[acp] + NADPH + H+ (R04543, EC 1.1.1.100). Catalysed by 3-oxoacyl-[acyl-carrier protein] reductase: fabG.
27) (3R)-3-Hydroxypalmitoyl-[acyl-carrier protein] <=> trans-Hexadec-2-enoyl-[acp]. (3R)-3-Hydroxypalmitoyl-[acyl-carrier protein] <=> trans-Hexadec-2-enoyl-[acp] + H2O (R04544, EC 4.2.1.59). Catalysed by 3-hydroxyacyl-[acyl-carrier protein] dehydratase / trans-2-decenoyl-[acyl-carrier protein] isomerase: fabA; 3-hydroxyacyl-[acyl-carrier-protein] dehydratase: fabZ.
28) trans-Hexadec-2-enoyl-[acp] <=> Hexadecanoyl-[acp]. Hexadecanoyl-[acp] + NAD+ <=> trans-Hexadec-2-enoyl-[acp] + NADH + H+ (R04969, EC 1.3.1.9). Catalysed by enoyl-[acyl-carrier protein] reductase I: fabI. Alternatively: Hexadecanoyl-[acp] + NADP+ <=> trans-Hexadec-2-enoyl-[acp] + NADPH + H+ (R04970, EC 1.3.1.10). Catalysed by enoyl-[acyl-carrier protein] reductase I: fabI.

Fatty acid biosynthesis, initiation (module M00082, complete in this genome):
1) Acetyl-CoA <=> Malonyl-CoA. ATP + Acetyl-CoA + HCO3- <=> ADP + Orthophosphate + Malonyl-CoA (R00742, EC 6.4.1.2). Catalysed by acetyl-CoA carboxylase, biotin carboxylase subunit: accC (EcE24377A_3740); acetyl-CoA carboxylase carboxyl transferase subunit alpha: accA (EcE24377A_0189); acetyl-CoA carboxylase carboxyl transferase subunit beta: accD (EcE24377A_2610); acetyl-CoA carboxylase biotin carboxyl carrier protein: accB (EcE24377A_3739).
2) Malonyl-CoA => Malonyl-[acyl-carrier protein]. Malonyl-CoA + Acyl-carrier protein <=> CoA + Malonyl-[acyl-carrier protein] (R01626, EC 2.3.1.39). Catalysed by [acyl-carrier-protein] S-malonyltransferase: fabD (EcE24377A_1213).
3) From the substrate of step 1: Acetyl-CoA => Acetyl-[acyl-carrier protein]. Reaction R01624. No gene is listed for this step.
4) Acetyl-[acyl-carrier protein] + Malonyl-[acyl-carrier protein] => Acetoacetyl-[acp]. Reaction R04355 (fabB, fabF), as in step 1 of module M00083.
- Alternative to steps 3-4: Acetyl-CoA + Malonyl-[acyl-carrier protein] => Acetoacetyl-[acp]. Acetyl-CoA + Malonyl-[acyl-carrier protein] <=> Acetoacetyl-[acp] + CoA + CO2 (R10707, EC 2.3.1.180). Catalysed by 3-oxoacyl-[acyl-carrier-protein] synthase III: fabH (EcE24377A_1212).

Further reactions:
- Hexadecanoic acid => Palmitoyl-CoA. ATP + Hexadecanoic acid + CoA <=> AMP + Palmitoyl-CoA + Diphosphate (R01280, EC 6.2.1.3). Catalysed by long-chain-fatty-acid---CoA ligase: fadD (EcE24377A_2031).
- Acyl-[acyl-carrier protein] + Malonyl-[acyl-carrier protein] => 3-Oxoacyl-[acyl-carrier protein]. Acyl-[acyl-carrier protein] + Malonyl-[acyl-carrier protein] <=> 3-Oxoacyl-[acyl-carrier protein] + CO2 + Acyl-carrier protein (R02768, EC 2.3.1.179, 2.3.1.41). Catalysed by 3-oxoacyl-[acyl-carrier-protein] synthase I: fabB; 3-oxoacyl-[acyl-carrier-protein] synthase II: fabF.
- 3-Oxoacyl-[acyl-carrier protein] <=> (3R)-3-Hydroxyacyl-[acyl-carrier protein]. (3R)-3-Hydroxyacyl-[acyl-carrier protein] + NADP+ <=> 3-Oxoacyl-[acyl-carrier protein] + NADPH + H+ (R02767, EC 1.1.1.100). Catalysed by 3-oxoacyl-[acyl-carrier protein] reductase: fabG.
- (3R)-3-Hydroxyacyl-[acyl-carrier protein] <=> trans-2,3-Dehydroacyl-[acyl-carrier protein]. (3R)-3-Hydroxyacyl-[acyl-carrier protein] <=> trans-2,3-Dehydroacyl-[acyl-carrier protein] + H2O (R10208, EC 4.2.1.59). Catalysed by 3-hydroxyacyl-[acyl-carrier protein] dehydratase / trans-2-decenoyl-[acyl-carrier protein] isomerase: fabA; 3-hydroxyacyl-[acyl-carrier-protein] dehydratase: fabZ.
- trans-2,3-Dehydroacyl-[acyl-carrier protein] <=> Acyl-[acyl-carrier protein]. Acyl-[acyl-carrier protein] + NAD+ <=> trans-2,3-Dehydroacyl-[acyl-carrier protein] + NADH + H+ (R01403, EC 1.3.1.9). Catalysed by enoyl-[acyl-carrier protein] reductase I: fabI.
- trans-2,3-Dehydroacyl-[acyl-carrier protein] <=> Acyl-[acyl-carrier protein]. Acyl-[acyl-carrier protein] + NADP+ <=> trans-2,3-Dehydroacyl-[acyl-carrier protein] + NADPH + H+ (R01404, EC 1.3.1.10). Catalysed by enoyl-[acyl-carrier protein] reductase I: fabI.
- Hexadecanoyl-[acp] + Malonyl-[acyl-carrier protein] => 3-Oxostearoyl-[acp]. Hexadecanoyl-[acp] + Malonyl-[acyl-carrier protein] <=> 3-Oxostearoyl-[acp] + Acyl-carrier protein + CO2 (R07762, EC 2.3.1.179, 2.3.1.41). Catalysed by 3-oxoacyl-[acyl-carrier-protein] synthase I: fabB; 3-oxoacyl-[acyl-carrier-protein] synthase II: fabF.
- 3-Oxostearoyl-[acp] <=> (3R)-3-Hydroxyoctadecanoyl-[acyl-carrier protein]. 3-Oxostearoyl-[acp] + NADPH + H+ <=> (3R)-3-Hydroxyoctadecanoyl-[acyl-carrier protein] + NADP+ (R07763, EC 1.1.1.100). Catalysed by 3-oxoacyl-[acyl-carrier protein] reductase: fabG.
- (3R)-3-Hydroxyoctadecanoyl-[acyl-carrier protein] <=> (2E)-Octadecenoyl-[acp]. (3R)-3-Hydroxyoctadecanoyl-[acyl-carrier protein] <=> (2E)-Octadecenoyl-[acp] + H2O (R07764, EC 2.3.1.-, 4.2.1.-). Catalysed by 3-hydroxyacyl-[acyl-carrier-protein] dehydratase: fabZ.
- (2E)-Octadecenoyl-[acp] <=> Octadecanoyl-[acyl-carrier protein]. (2E)-Octadecenoyl-[acp] + NADH + H+ <=> Octadecanoyl-[acyl-carrier protein] + NAD+ (R07765, EC 1.3.1.9). Catalysed by enoyl-[acyl-carrier protein] reductase I: fabI.
- trans-Dec-2-enoyl-[acp] <=> cis-Dec-3-enoyl-[acp] (R07639, EC 5.3.3.14). Catalysed by 3-hydroxyacyl-[acyl-carrier protein] dehydratase / trans-2-decenoyl-[acyl-carrier protein] isomerase: fabA.
- Long-chain fatty acid => Long-chain acyl-CoA. ATP + Long-chain fatty acid + CoA <=> AMP + Diphosphate + Long-chain acyl-CoA (R00390, EC 6.2.1.3). Catalysed by long-chain-fatty-acid---CoA ligase: fadD.

Other genes on the map:
- acpP (EcE24377A_1215): acyl carrier protein [K02078]
- EcE24377A_3444: putative acyl carrier protein [K02078]

Modules complete in this genome:
- beta-Oxidation, acyl-CoA synthesis (M00086)
- Fatty acid biosynthesis, initiation (M00082)
- Fatty acid biosynthesis, elongation (M00083)
